ArabidopsisCoreModel (SysBioInra/RBApy): leucine synthesis, valine synthesis
Organism: Arabidopsis thaliana
4 reactions and 4 genes.

- Pyruvate + 2-(alpha-Hydroxyethyl)thiamine diphosphate => ThPP, Thiamine pyrophosphate + 2-Acetolactate in the chloroplast. AL synthase (EC 2.2.1.6), encoded by 2*(CSR1 [AT3G48560]).
- 2-Acetolactate <=> 3-Hydroxy-3-methyl-2-oxobutanoic acid in the chloroplast. Ketol-acid reductoisomerase (EC 1.1.1.86), encoded by AT3G58610.
- H+, proton + Nicotinamide adenine dinucleotide phosphate - reduced + 3-Hydroxy-3-methyl-2-oxobutanoic acid => Nicotinamide adenine dinucleotide phosphate + 2,3-Dihydroxy-3-methylbutanoate in the chloroplast. Ketol-acid reductoisomerase (EC 1.1.1.86), encoded by AT3G58610.
- 2,3-Dihydroxy-3-methylbutanoate => H2O, water + 3-Methyl-2-oxobutanoate in the chloroplast. DH-acid dehydratase (EC 4.2.1.9), encoded by AT3G23940.

Genes: 2*, CSR1, AT3G58610, AT3G23940